Cyanoamino acid metabolism in Ralstonia metallidurans (strain CH34 / ATCC 43123 / DSM 2839)
Subsystem of Path2Models BMID000000140463, a genome-scale metabolic model of Ralstonia metallidurans (strain CH34 / ATCC 43123 / DSM 2839). It holds 12 reactions and 14 genes.
The model assigns no subsystems; reactions are grouped by the KEGG pathway of their KEGG reaction, so a group may be only a fragment of its pathway. Arrows are two-way because the pipeline did not curate directions.

1. 5,10-Methylenetetrahydrofolate:glycine hydroxymethyltransferase, EC 2.1.2.1
   (6R)-5,10-methylenetetrahydrofolate + H2O + glycine <-> L-serine + (6S)-5,6,7,8-tetrahydrofolate  (intracellular)
   Genes: Rmet_2680 or Rmet_3480 or MetaCyc_GJ5G_2861_MONOMER

2. alpha-Aminopropiononitrile aminohydrolase, EC 3.5.5.1
   H(+) + 2 H2O + alpha-aminopropionitrile <-> NH4(+) + alanine  (intracellular)
   Genes: Rmet_0992

3. L-Asparagine amidohydrolase, EC 3.5.1.1, 3.5.1.38, 3.5.5.4
   NH4(+) + L-aspartate(1-) <-> L-asparagine zwitterion + H2O  (intracellular)
   Genes: Rmet_1980 or Rmet_1583 or MetaCyc_GJ5G_1467_MONOMER or MetaCyc_GJ5G_2088_MONOMER

4. L-aspartate:ammonia ligase (AMP-forming), EC 6.3.1.1, 6.3.5.4
   H(+) + diphosphate(3-) + AMP + L-asparagine zwitterion <-> NH4(+) + ATP + L-aspartate(1-)  (intracellular)
   Genes: Rmet_1583 or Rmet_1980

5. gamma-Amino-gamma-cyanobutanoate aminohydrolase, EC 3.5.5.1
   2 H2O + gamma-Amino-gamma-cyanobutanoate <-> NH4(+) + glutamate(1-)  (intracellular)
   Genes: Rmet_0992

6. (5-Glutamyl)-peptide:amino-acid 5-glutamyltransferase, EC 2.3.2.2
   H2O + gamma-Glutamyl-beta-cyanoalanine <-> H(+) + 3-cyano-L-alaninate + L-glutamate  (intracellular)
   Genes: Rmet_0822 or Rmet_0970 or Rmet_1957 or Rmet_4046

7. gamma-Glutamyl-beta-aminopropiononitrile amidohydrolase, EC 2.3.2.2
   H2O + gamma-glutamyl-beta-aminopropiononitrile <-> β-aminopropionitrile + L-glutamate  (intracellular)
   Genes: Rmet_0822 or Rmet_0970 or Rmet_1957 or Rmet_4046

8. RXN-5341.c, EC 3.2.1.21
   H2O + linamarin <-> beta-D-glucose + 2-hydroxy-2-methylpropanenitrile  (intracellular)
   Genes: Rmet_3995 or MetaCyc_GJ5G_4417_MONOMER

9. RXN-9674.c, EC 3.2.1.21
   beta-D-glucose + (2R)-2-hydroxy-2-methylbutanenitrile <-> lotaustralin + H2O  (intracellular)
   Genes: Rmet_3995 or MetaCyc_GJ5G_4417_MONOMER

10. RXN-9588.c, EC 3.2.1.-, 3.2.1.21
   H2O + dhurrin <-> beta-D-glucose + (S)-4-hydroxymandelonitrile  (intracellular)
   Genes: Rmet_3995

11. amygdalin beta-glucosidase, EC 3.2.1.117, 3.2.1.21
   H2O + (R)-amygdalin <-> (R)-prunasin + D-glucopyranose  (intracellular)
   Genes: Rmet_3995

12. (R)-Prunasin beta-D-glucohydrolase, EC 3.2.1.118, 3.2.1.21
   H2O + (R)-prunasin <-> mandelonitrile + D-glucopyranose  (intracellular)
   Genes: Rmet_3995